Terpenoid backbone biosynthesis in an organism or community that the file does not name
Subsystem of Erysipelatoclostridium_2 (cgj-tang/MAMBO_MCMC_run), a genome-scale metabolic model of an organism or community that the file does not name. It holds 12 reactions and 7 genes.
The model file names no subsystems; reactions are grouped by the subsystem or pathway that their identifiers have in BiGG, VMH, KEGG or MetaCyc, so a group may be only a fragment of its pathway.

1. isopentenyl-diphosphate:NAD(P)+ oxidoreductase, EC 1.17.1.2
   NADPH + H+ + 1-Hydroxy-2-methyl-2-butenyl 4-diphosphate -> H2O + NADP + Isopentenyldiphosphate  (cytosol_0)
   Genes: kb|g.1526.peg.232

2. trans,trans-Farnesyl-diphosphate:isopentenyl-diphosphate, EC 2.5.1.29
   Isopentenyldiphosphate + Farnesyldiphosphate -> PPi + Geranylgeranyl diphosphate  (cytosol_0)
   Genes: kb|g.1526.peg.1205

3. Geranyl-diphosphate:isopentenyl-diphosphate geranyltrans-transferase, EC 2.5.1.10
   Isopentenyldiphosphate + Geranyldiphosphate -> PPi + Farnesyldiphosphate  (cytosol_0)
   Genes: unknown gene and (kb|g.1526.peg.1329) and unknown genes

4. Undecaprenyl diphosphate synthase, EC 2.5.1.31
   8 Isopentenyldiphosphate + Farnesyldiphosphate -> 8 PPi + Bactoprenyl diphosphate  (cytosol_0)
   Genes: unknown gene

5. Dimethylallyl-diphosphate:isopentenyl-diphosphate, EC 2.5.1.1
   Isopentenyldiphosphate + DMAPP -> PPi + Geranyldiphosphate  (cytosol_0)
   Genes: unknown gene and (kb|g.1526.peg.1329) and unknown genes

6. dimethyallyl diphosphate:NADP+ oxidoreductase, EC 1.17.1.2
   NADPH + H+ + 1-Hydroxy-2-methyl-2-butenyl 4-diphosphate -> H2O + NADP + DMAPP  (cytosol_0)
   Genes: kb|g.1526.peg.232

7. 1-Deoxy-D-xylulose-5-phosphate isomeroreductase, EC 1.1.1.267
   NADP + 2-C-methyl-D-erythritol4-phosphate <-> NADPH + H+ + 1-deoxy-D-xylulose5-phosphate  (cytosol_0)
   Genes: kb|g.1526.peg.1148

8. 1-hydroxy-2-methyl-2-(E)-butenyl 4-diphosphate reductase (ipdp), EC 1.17.1.2
   NADH + H+ + 1-Hydroxy-2-methyl-2-butenyl 4-diphosphate -> H2O + NAD + Isopentenyldiphosphate  (cytosol_0)
   Genes: kb|g.1526.peg.232

9. 1-hydroxy-2-methyl-2-(E)-butenyl 4-diphosphate reductase (dmpp), EC 1.17.1.2
   NADH + H+ + 1-Hydroxy-2-methyl-2-butenyl 4-diphosphate -> H2O + NAD + DMAPP  (cytosol_0)
   Genes: kb|g.1526.peg.232

10. CTP: 2-C-Methyl-D-erythritol 4-phosphate cytidylyltransferase, EC 2.7.7.60
   CTP + 2-C-methyl-D-erythritol4-phosphate <-> PPi + 4--cytidine5-diphospho-2-C-methyl-D-erythritol  (cytosol_0)
   Genes: kb|g.1526.peg.2201

11. ATP: 4-(Cytidine 5'-diphospho)-2-C-methyl-D-erythritol, EC 2.7.1.148
   ATP + 4--cytidine5-diphospho-2-C-methyl-D-erythritol <-> ADP + 2-phospho-4--cytidine5-diphospho-2-C-methyl-D-erythritol  (cytosol_0)
   Genes: kb|g.1526.peg.2089

12. 2-Phospho-4-(cytidine 5'-diphospho)-2-C-methyl-D-erythritol, EC 4.6.1.12
   2-phospho-4--cytidine5-diphospho-2-C-methyl-D-erythritol <-> CMP + 2-C-methyl-D-erythritol2-4-cyclodiphosphate  (cytosol_0)
   Genes: kb|g.1526.peg.719